Tyrosine, Tryptophan, and Phenylalanine Metabolism in Ruminococcus champanellensis 18P13 JCM 17042 type strain 18P13
Subsystem of EMBL GEMs Ruminococcus champanellensis 18P13 JCM 17042 type strain 18P13, a genome-scale metabolic model of Ruminococcus champanellensis 18P13 JCM 17042 type strain 18P13. It holds 23 reactions and 29 genes.
The model file names no subsystems; reactions are grouped by the subsystem or pathway that their identifiers have in BiGG, VMH, KEGG or MetaCyc, so a group may be only a fragment of its pathway.

1. 3-deoxy-D-arabino-heptulosonate 7-phosphate synthetase, EC 2.5.1.54
   D-Erythrose 4-phosphate + H2O + Phosphoenolpyruvate -> 2-Dehydro-3-deoxy-D-arabino-heptonate 7-phosphate + Phosphate  (cytosol)
   Genes: aroF [WP_015558549_1]

2. 3-dehydroquinate synthase, EC 4.2.3.4
   2-Dehydro-3-deoxy-D-arabino-heptonate 7-phosphate -> 3-Dehydroquinate + Phosphate  (cytosol)
   Genes: aroB [WP_015558548_1]

3. 3-dehydroquinate dehydratase, irreversible, EC 4.2.1.10
   3-Dehydroquinate -> 3-Dehydroshikimate + H2O  (cytosol)
   Genes: aroQ [WP_015558340_1] or eno [WP_015558525_1]

4. Shikimate dehydrogenase, EC 1.1.1.282
   3-Dehydroshikimate + H+ + Nicotinamide adenine dinucleotide phosphate - reduced <-> Nicotinamide adenine dinucleotide phosphate + Shikimate  (cytosol)
   Genes: RUM_RS11485 [WP_015559258_1]

5. Shikimate kinase, EC 2.7.1.71
   ATP + Shikimate -> ADP + H+ + Shikimate 5-phosphate  (cytosol)
   Genes: RUM_RS06870 [WP_041326326_1] or WP_081460090.1

6. 3-phosphoshikimate 1-carboxyvinyltransferase, EC 2.5.1.19
   Phosphoenolpyruvate + Shikimate 5-phosphate <-> 5-O-(1-Carboxyvinyl)-3-phosphoshikimate + Phosphate  (cytosol)
   Genes: aroA [WP_015558547_1]

7. Chorismate synthase, EC 4.2.3.5
   5-O-(1-Carboxyvinyl)-3-phosphoshikimate -> Chorismate + Phosphate  (cytosol)
   Genes: aroC [WP_015558546_1]

8. Anthranilate synthase, EC 4.1.3.27
   Chorismate + L-Glutamine -> Anthranilate + L-Glutamate + H+ + Pyruvate  (cytosol)
   Genes: RUM_RS08160 [WP_015558661_1]

9. Anthranilate phosphoribosyltransferase, EC 2.4.2.18
   Anthranilate + 5-Phospho-alpha-D-ribose 1-diphosphate -> Diphosphate + N-(5-Phospho-D-ribosyl)anthranilate  (cytosol)
   Genes: trpD [WP_015557987_1]

10. Phosphoribosylanthranilate isomerase (irreversible), EC 5.3.1.24
   N-(5-Phospho-D-ribosyl)anthranilate -> 1-(2-Carboxyphenylamino)-1-deoxy-D-ribulose 5-phosphate  (cytosol)
   Genes: RUM_RS04375 [WP_015557989_1]

11. Indole-3-glycerol-phosphate synthase, EC 4.1.1.48
   1-(2-Carboxyphenylamino)-1-deoxy-D-ribulose 5-phosphate + H+ -> C'-(3-Indolyl)-glycerol 3-phosphate + CO2 + H2O  (cytosol)
   Genes: trpC [WP_015557988_1]

12. Tryptophan synthase (indoleglycerol phosphate), EC 4.2.1.20
   C'-(3-Indolyl)-glycerol 3-phosphate + L-Serine -> Glyceraldehyde 3-phosphate + H2O + L-Tryptophan  (cytosol)
   Genes: (RUM_RS01235 [WP_015557412_1] and trpA [WP_015557991_1]) or (trpB [WP_015557990_1] and trpA [WP_015557991_1])

13. Tryptophan synthase (indoleglycerol phosphate), EC 4.2.1.20
   C'-(3-Indolyl)-glycerol 3-phosphate -> Glyceraldehyde 3-phosphate + Indole  (cytosol)
   Genes: trpA [WP_015557991_1]

14. Tryptophan synthase (indole), EC 4.2.1.20
   Indole + L-Serine -> H2O + L-Tryptophan  (cytosol)
   Genes: RUM_RS01235 [WP_015557412_1] or trpB [WP_015557990_1]

15. Phenylalanine transaminase, EC 2.6.1.9
   2-Oxoglutarate + L-Phenylalanine <-> L-Glutamate + Phenylpyruvate  (cytosol)
   Genes: RUM_RS04835 [WP_015558079_1] or RUM_RS08925 [WP_015558799_1] or RUM_RS09560 [WP_015558911_1] or RUM_RS02975 [WP_041326537_1]

16. Tyrosine transaminase, EC 2.6.1.1, 2.6.1.5, 2.6.1.57
   2-Oxoglutarate + L-Tyrosine <-> 3-(4-Hydroxyphenyl)pyruvate + L-Glutamate  (cytosol)
   Genes: RUM_RS08925 [WP_015558799_1] or RUM_RS09560 [WP_015558911_1] or RUM_RS02975 [WP_041326537_1]

17. Indolepyruvate ferredoxin oxidoreductase (hydroxyphenylpyvurate)
   3-(4-Hydroxyphenyl)pyruvate + Coenzyme A + Ferredoxin (oxidized form 4:2) <-> CO2 + H+ + 4 Hydroxyphenylacetyl CoA C29H42N7O18P3S + Ferredoxin (reduced form 4:2)  (cytosol)
   Genes: (RUM_RS10280 [WP_015559043_1] and iorA [WP_015559044_1]) or (RUM_RS10175 [WP_015559024_1] and RUM_RS10180 [WP_015559025_1] and RUM_RS10190 [WP_015559026_1] and RUM_RS10185 [WP_041326412_1])

18. Indolepyruvate ferredoxin oxidoreductase (phenylpyvurate)
   Coenzyme A + Phenylpyruvate + Ferredoxin (oxidized form 4:2) <-> CO2 + H+ + Phenylacetyl-CoA + Ferredoxin (reduced form 4:2)  (cytosol)
   Genes: (RUM_RS10280 [WP_015559043_1] and iorA [WP_015559044_1]) or (RUM_RS10175 [WP_015559024_1] and RUM_RS10180 [WP_015559025_1] and RUM_RS10190 [WP_015559026_1] and RUM_RS10185 [WP_041326412_1])

19. Indolepyruvate ferredoxin oxidoreductase
   Coenzyme A + Indolepyruvate + Ferredoxin (oxidized form 4:2) <-> CO2 + H+ + Ferredoxin (reduced form 4:2) + S-2-(indol-3-yl)acetyl-CoA  (cytosol)
   Genes: (RUM_RS10280 [WP_015559043_1] and iorA [WP_015559044_1]) or (RUM_RS10175 [WP_015559024_1] and RUM_RS10180 [WP_015559025_1] and RUM_RS10190 [WP_015559026_1] and RUM_RS10185 [WP_041326412_1])

20. Chorismate mutase, EC 5.4.99.5
   Chorismate -> Prephenate  (cytosol)
   Genes: RUM_RS06435 [WP_015558358_1] or aroF [WP_015558549_1] or RUM_RS08065 [WP_015558643_1]

21. Prephenate dehydrogenase, EC 1.3.1.12
   Nicotinamide adenine dinucleotide + Prephenate -> 3-(4-Hydroxyphenyl)pyruvate + CO2 + Nicotinamide adenine dinucleotide - reduced  (cytosol)
   Genes: WP_041326627.1

22. Prephenate dehydratase, EC 4.2.1.91
   H+ + Prephenate -> CO2 + H2O + Phenylpyruvate  (cytosol)
   Genes: RUM_RS06435 [WP_015558358_1]

23. Indole 3 pyruvate decarboxylase, EC 4.1.1.74
   H+ + Indolepyruvate <-> CO2 + Indole 3 acetaldehyde  (cytosol)